A KEGG organism pathway
Organism: Paenibacillus sp. S25 (Prokaryotes > Bacteria > Bacilli > Paenibacillus)
Projected from a reference pathway through KEGG orthologs, so not all of it need apply to this organism.
Only part of this genome's gene assignments is listed here.

Reactions:
  3-(Imidazol-4-yl)-2-oxopropyl phosphate <=> L-Histidinol phosphate. L-Histidinol phosphate + 2-Oxoglutarate <=> 3-(Imidazol-4-yl)-2-oxopropyl phosphate + L-Glutamate (R03243, EC 2.6.1.9). Catalysed by histidinol-phosphate aminotransferase: hisC_4 (KAI37_03107).

The pathway described above: Histidine metabolism - Paenibacillus sp. S25
KEGG pathway pasb00340
Class: Metabolism > Amino acid metabolism
